Reactions with no subsystem in Escherichia coli O16:H48 (genome 2605619.6) (part 1 of 4)
Subsystem of BiGGr 2605619_6, a genome-scale metabolic model of Escherichia coli O16:H48 (genome 2605619.6). It holds 579 reactions and 265 genes.

reaction | equation | compartment | EC | gene rule | PMID
Glycogen synthase (ADPGlc) | ADP alpha-D-glucoside(2-) -> ADP(3-) + Glycogen + hydron | cytosol | - | KBFNKLDD_00286 | -
Glycogen phosphorylase | Glycogen + phosphate -> D-glucopyranose 1-phosphate(2-) | cytosol | - | KBFNKLDD_00287 or KBFNKLDD_00297 | -
Maltodextrin phosphorylase (maltoheptaose) | Maltoheptaose + phosphate <-> D-glucopyranose 1-phosphate(2-) + Maltohexaose | cytosol | - | KBFNKLDD_00297 | -
Maltodextrin phosphorylase (maltohexaose) | Maltohexaose + phosphate <-> D-glucopyranose 1-phosphate(2-) + Maltopentaose | cytosol | - | KBFNKLDD_00297 | -
Maltodextrin glucosidase (maltopentaose) | H2O + Maltopentaose -> D-glucopyranose + Maltotetraose | cytosol | - | KBFNKLDD_03385 | -
Maltodextrin glucosidase (maltotetraose) | H2O + Maltotetraose -> D-glucopyranose + Maltotriose | cytosol | - | KBFNKLDD_03385 | -
Maltodextrin glucosidase (maltotriose) | H2O + Maltotriose -> D-glucopyranose + maltose | cytosol | - | KBFNKLDD_03385 | -
Amylomaltase (maltopentaose) | maltose + Maltopentaose -> D-glucopyranose + Maltohexaose | cytosol | - | KBFNKLDD_00298 | -
Maltodextrin glucosidase (maltohexaose) | H2O + Maltohexaose -> D-glucopyranose + Maltopentaose | cytosol | - | KBFNKLDD_03385 | -
Maltodextrin phosphorylase (maltopentaose) | Maltopentaose + phosphate <-> D-glucopyranose 1-phosphate(2-) + Maltotetraose | cytosol | - | KBFNKLDD_00297 | -
Amylomaltase (maltotetraose) | maltose + Maltotetraose -> D-glucopyranose + Maltopentaose | cytosol | - | KBFNKLDD_00298 | -
Amylomaltase (maltohexaose) | maltose + Maltohexaose -> D-glucopyranose + Maltoheptaose | cytosol | - | KBFNKLDD_00298 | -
Maltodextrin glucosidase (maltoheptaose) | H2O + Maltoheptaose -> D-glucopyranose + Maltohexaose | cytosol | - | KBFNKLDD_03385 | -
Amylomaltase (maltotriose) | maltose + Maltotriose -> D-glucopyranose + Maltotetraose | cytosol | - | KBFNKLDD_00298 | -
1,4-alpha-glucan branching enzyme (glycogen -> bglycogen) | Glycogen -> Branching glycogen | cytosol | - | KBFNKLDD_00283 | -
Glycogen phosphorylase | Branching glycogen + phosphate -> D-glucopyranose 1-phosphate(2-) | cytosol | - | KBFNKLDD_00297 or KBFNKLDD_00287 | -
1,4-alpha-glucan branching enzyme (glycogen -> bglycogen) | Branching glycogen -> Glycogen | cytosol | - | KBFNKLDD_00284 | -
Biomass reaction | 0.000223 (6R)-10-formyltetrahydrofolate(2-) [cytosol] + 0.000223 2-demethylmenaquinol-8 [cytosol] + 2.5e-05 di-mu-sulfido-diiron(2+) [cytosol] + 0.000248 tetra-mu3-sulfido-tetrairon(2+) [cytosol] + 0.000223 5-Methyltetrahydrofolate [cytosol] + 0.000279 acetyl-CoA(4-) [cytosol] + 0.000223 cobamamide [cytosol] + 0.499149 L-alanine [cytosol] + 0.000223 (S)-S-adenosyl-L-methionine [cytosol] + 0.28742 L-argininium(1+) [cytosol] + 0.234232 L-asparagine [cytosol] + 0.234232 L-aspartate(1-) [cytosol] + 75.5522 ATP(4-) [cytosol] + 2e-06 biotinate [cytosol] + 0.004952 calcium(2+) [cytosol] + 0.000223 chorismate(2-) [cytosol] + 0.004952 chloride [cytosol] + 0.002944 Cardiolipin (tetrahexadecanoyl, n-C16:0) [periplasm] + 0.00229 Cardiolipin (tetrahexadec-9-enoyl, n-C16:1) [periplasm] + 0.00118 Cardiolipin (tetraoctadec-11-enoyl, n-C18:1) [periplasm] + 0.000168 coenzyme A(4-) [cytosol] + 2.4e-05 cobalt(2+) [cytosol] + 0.008151 Core oligosaccharide lipid A [extracellular space] + 0.129799 CTP(4-) [cytosol] + 0.000674 copper(2+) [cytosol] + 0.088988 L-cysteine zwitterion [cytosol] + 0.024805 dATP(4-) [cytosol] + 0.025612 dCTP(4-) [cytosol] + 0.025612 dGTP(4-) [cytosol] + 0.024805 dTTP(4-) [cytosol] + 0.000223 enterobactin [cytosol] + 0.000223 FAD [cytosol] + 0.006388 iron(2+) [cytosol] + 0.007428 iron(3+) [cytosol] + 0.255712 L-glutamine [cytosol] + 0.255712 L-glutamate(1-) [cytosol] + 0.595297 glycine [cytosol] + 0.154187 Glycogen [cytosol] + 0.000223 glutathionate(1-) [cytosol] + 0.209121 GTP(4-) [cytosol] + 70.0288 H2O [cytosol] + 0.000223 ferroheme o(2-) [cytosol] + 0.092056 L-histidine zwitterion [cytosol] + 0.282306 L-isoleucine zwitterion [cytosol] + 0.18569 potassium(1+) [cytosol] + 0.437778 L-leucine zwitterion [cytosol] + 3e-06 Lipoate (protein bound) [cytosol] + 0.333448 L-lysinium(1+) [cytosol] + 3.1e-05 malonyl-CoA(5-) [cytosol] + 0.149336 L-methionine [cytosol] + 0.008253 magnesium(2+) [cytosol] + 0.000223 (6R)-5,10-methylenetetrahydrofolate(2-) [cytosol] + 0.000658 manganese(2+) [cytosol] + 7e-06 molybdate [cytosol] + 7e-06 Molybdopterin cytosine dinucleotide [cytosol] + 7e-06 Molybdopterin guanine dinucleotide [cytosol] + 0.000223 menaquinol-8 [cytosol] + 0.001345 Two linked disacharide tripeptide murein units (uncrosslinked, middle of chain) [periplasm] + 0.000605 Two disacharide linked murein units, tripeptide crosslinked tetrapeptide (A2pm->D-ala) (middle of chain) [periplasm] + 0.005381 Two linked disacharide tetrapeptide murein units (uncrosslinked, middle of chain) [periplasm] + 0.005448 Two disacharide linked murein units, tetrapeptide corsslinked tetrapeptide (A2pm->D-ala) (middle of chain) [periplasm] + 0.000673 Three disacharide linked murein units (tetrapeptide crosslinked tetrapeptide (A2pm->D-ala) & tetrapeptide corsslinked tetrapeptide (A2pm->D-ala)) (middle of chain) [periplasm] + 0.001787 NAD(1-) [cytosol] + 4.5e-05 NADH(2-) [cytosol] + 0.000112 NADP(3-) [cytosol] + 0.000335 NADPH(4-) [cytosol] + 0.012379 ammonium [cytosol] + 0.000307 nickel(2+) [cytosol] + 0.044164 1,2-dihexadecanoyl-sn-glycero-3-phosphoethanolamine zwitterion [periplasm] + 0.03435 Phosphatidylethanolamine (dihexadec-9enoyl, n-C16:1) [periplasm] + 0.017704 Phosphatidylethanolamine (dioctadec-11-enoyl, n-C18:1) [periplasm] + 0.010599 Phosphatidylglycerol (dihexadecanoyl, n-C16:0) [periplasm] + 0.008244 Phosphatidylglycerol (dihexadec-9-enoyl, n-C16:1) [periplasm] + 0.004249 Phosphatidylglycerol (dioctadec-11-enoyl, n-C18:1) [periplasm] + 0.180021 L-phenylalanine zwitterion [cytosol] + 0.000223 ferroheme b(2-) [cytosol] + 0.214798 L-proline [cytosol] + 0.03327 1,4-butanediammonium [cytosol] + 0.000223 pyridoxal 5'-phosphate(2-) [cytosol] + 0.000223 ubiquinol-8 [cytosol] + 0.000223 riboflavin [cytosol] + 0.209684 L-serine [cytosol] + 0.000223 siroheme(8-) [cytosol] + 0.004126 sulfate [cytosol] + 0.006744 spermidine(3+) [cytosol] + 9.8e-05 succinyl-CoA(5-) [cytosol] + 0.000223 (6S)-5,6,7,8-tetrahydrofolate(2-) [cytosol] + 0.000223 thiamine(1+) diphosphate(3-) [cytosol] + 0.246506 L-threonine zwitterion [cytosol] + 0.055234 L-tryptophan zwitterion [cytosol] + 0.133993 L-tyrosine [cytosol] + 5.5e-05 ditrans,polycis-undecaprenyl diphosphate(3-) [cytosol] + 0.140101 UTP(4-) [cytosol] + 0.411184 L-valine zwitterion [cytosol] + 0.000324 zinc(2+) [cytosol] -> 75.3772 ADP(3-) [cytosol] + 75.3772 hydron [cytosol] + 75.3732 phosphate [cytosol] + 0.749831 diphosphate(3-) [cytosol] | several | - | - | -
Ribonucleoside-diphosphate reductase (ADP) | ADP(3-) + Reduced thioredoxin -> dADP(3-) + H2O + Oxidized thioredoxin | cytosol | - | (KBFNKLDD_01125 and KBFNKLDD_01474 and KBFNKLDD_01473) or (KBFNKLDD_04394 and KBFNKLDD_01474 and KBFNKLDD_01473) | -
Thioredoxin reductase (NADPH) | hydron + NADPH(4-) + Oxidized thioredoxin -> NADP(3-) + Reduced thioredoxin | cytosol | - | (KBFNKLDD_02834 and KBFNKLDD_04394) or (KBFNKLDD_01125 and KBFNKLDD_02834) | -
Ribonucleoside-diphosphate reductase (CDP) | CDP(3-) + Reduced thioredoxin -> dCDP(3-) + H2O + Oxidized thioredoxin | cytosol | - | (KBFNKLDD_04394 and KBFNKLDD_01474 and KBFNKLDD_01473) or (KBFNKLDD_01125 and KBFNKLDD_01474 and KBFNKLDD_01473) | -
Ribonucleoside-diphosphate reductase (UDP) | Reduced thioredoxin + UDP(3-) -> dUDP(3-) + H2O + Oxidized thioredoxin | cytosol | - | (KBFNKLDD_04394 and KBFNKLDD_01474 and KBFNKLDD_01473) or (KBFNKLDD_01474 and KBFNKLDD_01473 and KBFNKLDD_01125) | -
Phosphoadenylyl-sulfate reductase (thioredoxin) | 3'-phosphonato-5'-adenylyl sulfate(4-) + Reduced thioredoxin -> 2 hydron + adenosine 3',5'-bismonophosphate(4-) + sulfite + Oxidized thioredoxin | cytosol | - | (KBFNKLDD_01125 and KBFNKLDD_00949) or (KBFNKLDD_04394 and KBFNKLDD_00949) | -
FMN adenylyltransferase | ATP(4-) + FMN + hydron -> FAD + diphosphate(3-) | cytosol | - | KBFNKLDD_03733 | -
Glutamyl-tRNA reductase | L-Glutamyl-tRNA(Glu) + hydron + NADPH(4-) -> (S)-4-amino-5-oxopentanoic acid + NADP(3-) + TRNA (Glu) | cytosol | - | KBFNKLDD_02514 | -
Glutamyl-tRNA synthetase | ATP(4-) + L-glutamate(1-) + TRNA (Glu) -> adenosine 5'-monophosphate(2-) + L-Glutamyl-tRNA(Glu) + diphosphate(3-) | cytosol | - | KBFNKLDD_01302 | -
glutamate dehydrogenase (NADP) | L-glutamate(1-) + H2O + NADP(3-) <-> 2-oxoglutarate(2-) + hydron + NADPH(4-) + ammonium | cytosol | - | KBFNKLDD_01950 or (KBFNKLDD_00506 and KBFNKLDD_00507) | -
Beta-ketoacyl-ACP synthase | Acetyl-ACP + hydron + Malonyl-[acyl-carrier protein] -> Acyl carrier protein + Acetoacetyl-ACP + CO2 | cytosol | - | KBFNKLDD_01382 or KBFNKLDD_02629 | -
Acyl-[acyl-carrier-protein] synthetase (n-C14:0) | Acyl carrier protein + ATP(4-) + tetradecanoate -> adenosine 5'-monophosphate(2-) + Myristoyl-ACP (n-C14:0ACP) + diphosphate(3-) | cytosol | - | KBFNKLDD_02630 and KBFNKLDD_00874 | -
Endotoxin Synthesis (myristoyl transferase) | KDO(2)-lipid IV(A) with laurate + Myristoyl-ACP (n-C14:0ACP) -> Acyl carrier protein + (Kdo)2-lipid A(6-) (E. coli) | cytosol | - | KBFNKLDD_01852 | -
Malonyl-CoA-ACP transacylase | Acyl carrier protein + malonyl-CoA(5-) <-> coenzyme A(4-) + Malonyl-[acyl-carrier protein] | cytosol | - | KBFNKLDD_02630 and KBFNKLDD_02632 | -
Malonyl-ACP decarboxylase | hydron + Malonyl-[acyl-carrier protein] -> Acetyl-ACP + CO2 | cytosol | - | KBFNKLDD_01382 | -
Acetyl-CoA ACP transacylase | Acyl carrier protein + acetyl-CoA(4-) <-> Acetyl-ACP + coenzyme A(4-) | cytosol | - | KBFNKLDD_02630 and KBFNKLDD_02633 | -
Acyl-carrier protein synthase | Apoprotein + coenzyme A(4-) -> Acyl carrier protein + hydron + adenosine 3',5'-bismonophosphate(4-) | cytosol | - | KBFNKLDD_01144 or KBFNKLDD_00240 | -
Acyl-[acyl-carrier-protein] synthetase  (n-C14:1) | Acyl carrier protein + ATP(4-) + myristoleate -> adenosine 5'-monophosphate(2-) + diphosphate(3-) + Cis-tetradec-7-enoyl-[acyl-carrier protein] (n-C14:1) | cytosol | - | KBFNKLDD_02630 and KBFNKLDD_00874 | -
3-oxoacyl-[acyl-carrier-protein] synthase (n-C16:1) | hydron + Malonyl-[acyl-carrier protein] + Cis-tetradec-7-enoyl-[acyl-carrier protein] (n-C14:1) -> 3-oxo-cis-palm-9-eoyl-[acyl-carrier protein] + Acyl carrier protein + CO2 | cytosol | - | KBFNKLDD_01382 | -
3-oxoacyl-[acyl-carrier-protein] reductase (n-C16:1) | 3-oxo-cis-palm-9-eoyl-[acyl-carrier protein] + hydron + NADPH(4-) -> (R)-3-hydroxy-cis-palm-9-eoyl-[acyl-carrier protein] + NADP(3-) | cytosol | - | KBFNKLDD_02631 | -
3-hydroxyacyl-[acyl-carrier-protein] dehydratase (n-C16:1) | (R)-3-hydroxy-cis-palm-9-eoyl-[acyl-carrier protein] -> H2O + Trans-3-cis-9-palmitoleoyl-[acyl-carrier protein] | cytosol | - | KBFNKLDD_02768 or KBFNKLDD_03580 | -
Enoyl-[acyl-carrier-protein] reductase (NADH) (n-C16:1) | hydron + NADH(2-) + Trans-3-cis-9-palmitoleoyl-[acyl-carrier protein] -> Cis-hexadec-9-enoyl-[acyl-carrier protein] (n-C16:1) + NAD(1-) | cytosol | - | KBFNKLDD_02429 | -
Endotoxin Synthesis (palmitoleoyl ACP) | Cis-hexadec-9-enoyl-[acyl-carrier protein] (n-C16:1) + (KDO)2-lipid IVA(6-) -> Acyl carrier protein + KDO(2)-lipid IV(A) with palmitoleoyl | cytosol | - | KBFNKLDD_01324 | -
Acyl-[acyl-carrier-protein] synthetase  (n-C16:0) | Acyl carrier protein + ATP(4-) + hexadecanoate -> adenosine 5'-monophosphate(2-) + Palmitoyl-ACP (n-C16:0ACP) + diphosphate(3-) | cytosol | - | KBFNKLDD_02630 and KBFNKLDD_00874 | -
Glycerol-3-phosphate acyltransferase (C16:0) | sn-glycerol 3-phosphate(2-) + Palmitoyl-ACP (n-C16:0ACP) -> 1-palmitoyl-sn-glycerol 3-phosphate(2-) + Acyl carrier protein | cytosol | - | KBFNKLDD_02630 and KBFNKLDD_04129 | -
1-hexadecanoyl-sn-glycerol 3-phosphate O-acyltransferase (n-C16:0) | 1-palmitoyl-sn-glycerol 3-phosphate(2-) + Palmitoyl-ACP (n-C16:0ACP) -> Acyl carrier protein + 1,2-dihexadecanoyl-sn-glycerol-3-phosphate(2-) | cytosol | - | KBFNKLDD_00698 | -
Acyl-[acyl-carrier-protein] synthetase  (n-C16:1) | Acyl carrier protein + ATP(4-) + palmitoleate -> adenosine 5'-monophosphate(2-) + Cis-hexadec-9-enoyl-[acyl-carrier protein] (n-C16:1) + diphosphate(3-) | cytosol | - | KBFNKLDD_00874 and KBFNKLDD_02630 | -
3-oxoacyl-[acyl-carrier-protein] synthase (n-C18:1) | hydron + Cis-hexadec-9-enoyl-[acyl-carrier protein] (n-C16:1) + Malonyl-[acyl-carrier protein] -> 3-oxo-cis-vacc-11-enoyl-[acyl-carrier protein] + Acyl carrier protein + CO2 | cytosol | - | KBFNKLDD_02629 | -
3-oxoacyl-[acyl-carrier-protein] reductase (n-C18:1) | 3-oxo-cis-vacc-11-enoyl-[acyl-carrier protein] + hydron + NADPH(4-) -> (R)-3-hydroxy-cis-vacc-11-enoyl-[acyl-carrier protein] + NADP(3-) | cytosol | - | KBFNKLDD_02631 | -
3-hydroxyacyl-[acyl-carrier-protein] dehydratase (n-C18:1) | (R)-3-hydroxy-cis-vacc-11-enoyl-[acyl-carrier protein] -> H2O + Trans-3-cis-11-vacceoyl-[acyl-carrier protein] | cytosol | - | KBFNKLDD_02768 or KBFNKLDD_03580 | -
Enoyl-[acyl-carrier-protein] reductase (NADH) (n-C18:1) | hydron + NADH(2-) + Trans-3-cis-11-vacceoyl-[acyl-carrier protein] -> NAD(1-) + Cis-octadec-11-enoyl-[acyl-carrier protein] (n-C18:1) | cytosol | - | KBFNKLDD_02429 | -
Glycerol-3-phosphate acyltransferase (C18:1) | sn-glycerol 3-phosphate(2-) + Cis-octadec-11-enoyl-[acyl-carrier protein] (n-C18:1) -> 1-octadec-11-enoyl-sn-glycerol 3-phosphate + Acyl carrier protein | cytosol | - | KBFNKLDD_02630 and KBFNKLDD_04129 | -
1-octadec-7-enoyl-sn-glycerol 3-phosphate O-acyltransferase (n-C18:1) | 1-octadec-11-enoyl-sn-glycerol 3-phosphate + Cis-octadec-11-enoyl-[acyl-carrier protein] (n-C18:1) -> Acyl carrier protein + 1,2-dioctadec-11-enoyl-sn-glycerol 3-phosphate | cytosol | - | KBFNKLDD_00698 | -
UDP-N-acetylglucosamine acyltransferase | (R)-3-Hydroxytetradecanoyl-[acyl-carrier protein] + UDP-N-acetyl-alpha-D-glucosamine(2-) <-> Acyl carrier protein + UDP-3-O-[(3R)-3-hydroxytetradecanoyl]-N-acetylglucosamine(2-) | cytosol | - | KBFNKLDD_02630 and KBFNKLDD_03579 | -
Acyl-[acyl-carrier-protein] synthetase  (n-C18:1) | Acyl carrier protein + ATP(4-) + oleate -> adenosine 5'-monophosphate(2-) + Cis-octadec-11-enoyl-[acyl-carrier protein] (n-C18:1) + diphosphate(3-) | cytosol | - | KBFNKLDD_02630 and KBFNKLDD_00874 | -
Acyl-(acyl carrier protein):phosphate acyltransferase (C18:1) | hydron + Cis-octadec-11-enoyl-[acyl-carrier protein] (n-C18:1) + phosphate -> Acyl carrier protein + Octadecanoyl-phosphate (n-C18:1) | cytosol | - | KBFNKLDD_02630 and KBFNKLDD_02635 | -
Acyl-[acyl-carrier-protein] synthetase  (n-C10:0) | Acyl carrier protein + ATP(4-) + decanoate -> adenosine 5'-monophosphate(2-) + Decanoyl-ACP (n-C10:0ACP) + diphosphate(3-) | cytosol | - | KBFNKLDD_02630 and KBFNKLDD_00874 | -
3-oxoacyl-[acyl-carrier-protein] synthase (n-C12:0) | Decanoyl-ACP (n-C10:0ACP) + hydron + Malonyl-[acyl-carrier protein] -> 3-Oxododecanoyl-[acyl-carrier protein] + Acyl carrier protein + CO2 | cytosol | - | KBFNKLDD_02629 or KBFNKLDD_01382 | -
3-oxoacyl-[acyl-carrier-protein] reductase (n-C12:0) | 3-Oxododecanoyl-[acyl-carrier protein] + hydron + NADPH(4-) <-> (R)-3-Hydroxydodecanoyl-[acyl-carrier protein] + NADP(3-) | cytosol | - | KBFNKLDD_02631 | -
3-hydroxyacyl-[acyl-carrier-protein] dehydratase (n-C12:0) | (R)-3-Hydroxydodecanoyl-[acyl-carrier protein] -> H2O + Trans-Dodec-2-enoyl-[acyl-carrier protein] | cytosol | - | KBFNKLDD_03580 or KBFNKLDD_02768 | -
Enoyl-[acyl-carrier-protein] reductase (NADPH) (n-C12:0) | hydron + NADPH(4-) + Trans-Dodec-2-enoyl-[acyl-carrier protein] -> Dodecanoyl-ACP (n-C12:0ACP) + NADP(3-) | cytosol | - | KBFNKLDD_02429 | -
Endotoxin Synthesis (lauroyl transferase) | Dodecanoyl-ACP (n-C12:0ACP) + (KDO)2-lipid IVA(6-) -> Acyl carrier protein + KDO(2)-lipid IV(A) with laurate | cytosol | - | KBFNKLDD_02670 | -
Acyl-[acyl-carrier-protein] synthetase  (n-C8:0) | Acyl carrier protein + ATP(4-) + octanoate -> adenosine 5'-monophosphate(2-) + Octanoyl-ACP (n-C8:0ACP) + diphosphate(3-) | cytosol | - | KBFNKLDD_02630 and KBFNKLDD_00874 | -
3-oxoacyl-[acyl-carrier-protein] synthase (n-C10:0) | hydron + Malonyl-[acyl-carrier protein] + Octanoyl-ACP (n-C8:0ACP) -> 3-Oxodecanoyl-[acyl-carrier protein] + Acyl carrier protein + CO2 | cytosol | - | KBFNKLDD_01382 or KBFNKLDD_02629 | -
3-oxoacyl-[acyl-carrier-protein] reductase (n-C10:0) | 3-Oxodecanoyl-[acyl-carrier protein] + hydron + NADPH(4-) <-> (R)-3-Hydroxydecanoyl-[acyl-carrier protein] + NADP(3-) | cytosol | - | KBFNKLDD_02631 | -
3-hydroxyacyl-[acyl-carrier-protein] dehydratase (n-C10:0) | (R)-3-Hydroxydecanoyl-[acyl-carrier protein] -> H2O + Trans-Dec-2-enoyl-[acyl-carrier protein] | cytosol | - | KBFNKLDD_02768 or KBFNKLDD_03580 | -
Trans-2-decenoyl-ACP isomerase | Trans-Dec-2-enoyl-[acyl-carrier protein] <-> Cis-dec-3-enoyl-[acyl-carrier protein] (n-C10:1) | cytosol | - | KBFNKLDD_02768 | -
3-oxoacyl-[acyl-carrier-protein] synthase (n-C12:1) | Cis-dec-3-enoyl-[acyl-carrier protein] (n-C10:1) + hydron + Malonyl-[acyl-carrier protein] -> 3-oxo-cis-dodec-5-enoyl-[acyl-carrier protein] + Acyl carrier protein + CO2 | cytosol | - | KBFNKLDD_01382 | -
3-oxoacyl-[acyl-carrier-protein] reductase (n-C12:1) | 3-oxo-cis-dodec-5-enoyl-[acyl-carrier protein] + hydron + NADPH(4-) -> (R)-3-hydroxy-cis-dodec-5-enoyl-[acyl-carrier protein] + NADP(3-) | cytosol | - | KBFNKLDD_02631 | -
3-hydroxyacyl-[acyl-carrier-protein] dehydratase (n-C12:1) | (R)-3-hydroxy-cis-dodec-5-enoyl-[acyl-carrier protein] -> H2O + Trans-3-cis-5-dodecenoyl-[acyl-carrier protein] | cytosol | - | KBFNKLDD_02768 or KBFNKLDD_03580 | -
Enoyl-[acyl-carrier-protein] reductase (NADPH) (n-C12:1) | hydron + NADPH(4-) + Trans-3-cis-5-dodecenoyl-[acyl-carrier protein] -> Cis-dodec-5-enoyl-[acyl-carrier protein] (n-C12:1) + NADP(3-) | cytosol | - | KBFNKLDD_02429 | -
3-oxoacyl-[acyl-carrier-protein] synthase (n-C14:1) | Cis-dodec-5-enoyl-[acyl-carrier protein] (n-C12:1) + hydron + Malonyl-[acyl-carrier protein] -> 3-oxo-cis-myristol-7-eoyl-[acyl-carrier protein] + Acyl carrier protein + CO2 | cytosol | - | KBFNKLDD_01382 | -
3-oxoacyl-[acyl-carrier-protein] reductase (n-C14:1) | 3-oxo-cis-myristol-7-eoyl-[acyl-carrier protein] + hydron + NADPH(4-) -> (R)-3-hydroxy-cis-myristol-7-eoyl-[acyl-carrier protein] + NADP(3-) | cytosol | - | KBFNKLDD_02631 | -
3-hydroxyacyl-[acyl-carrier-protein] dehydratase (n-C14:1) | (R)-3-hydroxy-cis-myristol-7-eoyl-[acyl-carrier protein] -> H2O + Trans-3-cis-7-myristoleoyl-[acyl-carrier protein] | cytosol | - | KBFNKLDD_02768 or KBFNKLDD_03580 | -
Enoyl-[acyl-carrier-protein] reductase (NADPH) (n-C14:1) | hydron + NADPH(4-) + Trans-3-cis-7-myristoleoyl-[acyl-carrier protein] -> NADP(3-) + Cis-tetradec-7-enoyl-[acyl-carrier protein] (n-C14:1) | cytosol | - | KBFNKLDD_02429 | -
Glycerol-3-phosphate acyltransferase (C14:1) | sn-glycerol 3-phosphate(2-) + Cis-tetradec-7-enoyl-[acyl-carrier protein] (n-C14:1) -> 1-tetradec-7-enoyl-sn-glycerol 3-phosphate + Acyl carrier protein | cytosol | - | KBFNKLDD_02630 and KBFNKLDD_04129 | -
1-tetradec-7-enoyl-sn-glycerol 3-phosphate O-acyltransferase (n-C14:1) | 1-tetradec-7-enoyl-sn-glycerol 3-phosphate + Cis-tetradec-7-enoyl-[acyl-carrier protein] (n-C14:1) -> Acyl carrier protein + 1,2-ditetradec-7-enoyl-sn-glycerol 3-phosphate | cytosol | - | KBFNKLDD_00698 | -
Acyl-[acyl-carrier-protein] synthetase  (n-C18:0) | Acyl carrier protein + ATP(4-) + octadecanoate -> adenosine 5'-monophosphate(2-) + Octadecanoyl-ACP (n-C18:0ACP) + diphosphate(3-) | cytosol | - | KBFNKLDD_02630 and KBFNKLDD_00874 | -
Glycerol-3-phosphate acyltransferase (C18:0) | sn-glycerol 3-phosphate(2-) + Octadecanoyl-ACP (n-C18:0ACP) -> 1-stearoyl-sn-glycero-3-phosphate(2-) + Acyl carrier protein | cytosol | - | KBFNKLDD_02630 and KBFNKLDD_04129 | -
1-octadecanoyl-sn-glycerol 3-phosphate O-acyltransferase (n-C18:0) | 1-stearoyl-sn-glycero-3-phosphate(2-) + Octadecanoyl-ACP (n-C18:0ACP) -> Acyl carrier protein + 1,2-dioctadecanoyl-sn-glycerol 3-phosphate | cytosol | - | KBFNKLDD_00698 | -
Acyl-[acyl-carrier-protein] synthetase  (n-C12:0) | Acyl carrier protein + ATP(4-) + dodecanoate -> adenosine 5'-monophosphate(2-) + Dodecanoyl-ACP (n-C12:0ACP) + diphosphate(3-) | cytosol | - | KBFNKLDD_02630 and KBFNKLDD_00874 | -
1-tetradecanoyl-sn-glycerol 3-phosphate O-acyltransferase (n-C12:0) | 1-lauroyl-sn-glycerol 3-phosphate(2-) + Dodecanoyl-ACP (n-C12:0ACP) -> Acyl carrier protein + 1,2-didodecanoyl-sn-glycerol 3-phosphate | cytosol | - | KBFNKLDD_00698 | -
Phosphatidate phosphatase (n-C12:0) | H2O + 1,2-didodecanoyl-sn-glycerol 3-phosphate -> 1,2-dilauroyl-sn-glycerol + phosphate | cytosol | - | KBFNKLDD_02440 | -
Diacylglycerol kinase (n-C12:0) | 1,2-dilauroyl-sn-glycerol + ATP(4-) -> ADP(3-) + hydron + 1,2-didodecanoyl-sn-glycerol 3-phosphate | cytosol | - | KBFNKLDD_04128 | -
CDP-diacylglycerol synthetase (n-C12:0) | CTP(4-) + hydron + 1,2-didodecanoyl-sn-glycerol 3-phosphate -> CDP-1,2-didodecanoylglycerol + diphosphate(3-) | cytosol | - | KBFNKLDD_02309 | -
Phosphatidylglycerol synthase (n-C12:0) | CDP-1,2-didodecanoylglycerol + sn-glycerol 3-phosphate(2-) -> cytidine 5'-monophosphate(2-) + hydron + Phosphatidylglycerophosphate (didodecanoyl, n-C12:0) | cytosol | - | KBFNKLDD_01796 | -
Phosphatidylglycerol phosphate phosphatase (n-C14:0) | H2O + Phosphatidylglycerophosphate (didodecanoyl, n-C12:0) -> Phosphatidylglycerol (didodecanoyl, n-C12:0) + phosphate | cytosol | - | KBFNKLDD_03370 or KBFNKLDD_02440 | -
Lysophospholipase L2 (acyltransferase, 2-acyl-glycerophosphoglycerol, n-C12:0) | 2-Acyl-sn-glycero-3-phosphoglycerol (n-C12:0) + Phosphatidylglycerol (didodecanoyl, n-C12:0) -> Acyl phosphatidylglycerol (n-C12:0) + sn-glycero-3-phosphoglycerol(1-) | cytosol | - | KBFNKLDD_04350 | -
Lysophospholipase L2 (acyltransferase, 2-acyl-glycerophosphoethanolamine, n-C12:0) | 2-Acyl-sn-glycero-3-phosphoethanolamine (n-C12:0) + Phosphatidylglycerol (didodecanoyl, n-C12:0) -> Acyl phosphatidylglycerol (n-C12:0) + glycerophosphatidylethanolamine | cytosol | - | KBFNKLDD_04350 | -
FAD reductase | FAD + hydron + NADH(2-) -> FADH2(2-) + NAD(1-) | cytosol | - | KBFNKLDD_04333 | -
Fe(III) reduction | FADH2(2-) + 2 iron(3+) -> FAD + 2 iron(2+) + 2 hydron | cytosol | - | KBFNKLDD_04333 | -
Sirohydrochlorin ferrochelatase | iron(2+) + Sirohydrochlorin -> 3 hydron + siroheme(8-) | cytosol | - | KBFNKLDD_00345 | -
FMN reductase | FMN + hydron + NADPH(4-) -> FMNH2(2-) + NADP(3-) | cytosol | - | KBFNKLDD_04333 or KBFNKLDD_02785 or (KBFNKLDD_00947 and KBFNKLDD_00948) | -
FMNH2-dependent monooxygenase | FMNH2(2-) + isethionate + dioxygen -> FMN + (Z)-1,2-ethenediol + H2O + hydron + sulfite | cytosol | - | KBFNKLDD_02787 | -
Acid phosphatase (FMN) | FMN + H2O -> phosphate + riboflavin | cytosol | - | KBFNKLDD_04362 or KBFNKLDD_03342 or KBFNKLDD_02878 | -
Riboflavin kinase | ATP(4-) + riboflavin -> ADP(3-) + FMN + hydron | cytosol | - | KBFNKLDD_03733 | -
FMN reductase | FMN + hydron + NADH(2-) -> FMNH2(2-) + NAD(1-) | cytosol | - | KBFNKLDD_02785 or KBFNKLDD_04333 | -
FMNH2-dependent monooxygenase (ethanesulfonate) | ethanesulfonate + FMNH2(2-) + dioxygen -> acetaldehyde + FMN + H2O + hydron + sulfite | cytosol | - | KBFNKLDD_02787 | -
5,10-methylenetetrahydrofolate reductase (NADH) | 2 hydron + (6R)-5,10-methylenetetrahydrofolate(2-) + NADH(2-) -> 5-Methyltetrahydrofolate + NAD(1-) | cytosol | - | KBFNKLDD_04233 | -
Methionine synthase | 5-Methyltetrahydrofolate + L-homocysteine zwitterion -> hydron + L-methionine + (6S)-5,6,7,8-tetrahydrofolate(2-) | cytosol | - | KBFNKLDD_04154 or KBFNKLDD_04346 | -
Beta-ketoacyl-ACP synthase (2) | acetyl-CoA(4-) + hydron + Malonyl-[acyl-carrier protein] -> Acetoacetyl-ACP + CO2 + coenzyme A(4-) | cytosol | - | KBFNKLDD_02633 | -
3-oxoacyl-[acyl-carrier-protein] reductase (n-C4:0) | Acetoacetyl-ACP + hydron + NADPH(4-) <-> (3R)-3-Hydroxyacyl-[acyl-carrier protein] + NADP(3-) | cytosol | - | KBFNKLDD_02631 | -
3-hydroxyacyl-[acyl-carrier-protein] dehydratase (n-C4:0) | (3R)-3-Hydroxyacyl-[acyl-carrier protein] -> But-2-enoyl-[acyl-carrier protein] + H2O | cytosol | - | KBFNKLDD_02768 or KBFNKLDD_03580 | -
Enoyl-[acyl-carrier-protein] reductase (NADPH) (n-C4:0) | But-2-enoyl-[acyl-carrier protein] + hydron + NADPH(4-) -> Butyryl-ACP (n-C4:0ACP) + NADP(3-) | cytosol | - | KBFNKLDD_02429 | -
3-oxoacyl-[acyl-carrier-protein] synthase (n-C6:0) | Butyryl-ACP (n-C4:0ACP) + hydron + Malonyl-[acyl-carrier protein] -> 3-Oxohexanoyl-[acyl-carrier protein] + Acyl carrier protein + CO2 | cytosol | - | KBFNKLDD_02629 or KBFNKLDD_01382 | -
3-oxoacyl-[acyl-carrier-protein] reductase (n-C6:0) | 3-Oxohexanoyl-[acyl-carrier protein] + hydron + NADPH(4-) <-> (R)-3-Hydroxyhexanoyl-[acyl-carrier protein] + NADP(3-) | cytosol | - | KBFNKLDD_02631 | -
3-hydroxyacyl-[acyl-carrier-protein] dehydratase (n-C6:0) | (R)-3-Hydroxyhexanoyl-[acyl-carrier protein] -> H2O + Trans-Hex-2-enoyl-[acyl-carrier protein] | cytosol | - | KBFNKLDD_02768 or KBFNKLDD_03580 | -
Enoyl-[acyl-carrier-protein] reductase (NADPH) (n-C6:0) | hydron + NADPH(4-) + Trans-Hex-2-enoyl-[acyl-carrier protein] -> Hexanoyl-ACP (n-C6:0ACP) + NADP(3-) | cytosol | - | KBFNKLDD_02429 | -
3-oxoacyl-[acyl-carrier-protein] synthase (n-C8:0) | hydron + Hexanoyl-ACP (n-C6:0ACP) + Malonyl-[acyl-carrier protein] -> 3-Oxooctanoyl-[acyl-carrier protein] + Acyl carrier protein + CO2 | cytosol | - | KBFNKLDD_01382 or KBFNKLDD_02629 | -
3-oxoacyl-[acyl-carrier-protein] reductase (n-C8:0) | 3-Oxooctanoyl-[acyl-carrier protein] + hydron + NADPH(4-) <-> (R)-3-Hydroxyoctanoyl-[acyl-carrier protein] + NADP(3-) | cytosol | - | KBFNKLDD_02631 | -
3-hydroxyacyl-[acyl-carrier-protein] dehydratase (n-C8:0) | (R)-3-Hydroxyoctanoyl-[acyl-carrier protein] -> H2O + Trans-Oct-2-enoyl-[acyl-carrier protein] | cytosol | - | KBFNKLDD_02768 or KBFNKLDD_03580 | -
Enoyl-[acyl-carrier-protein] reductase (NADPH) (n-C8:0) | hydron + NADPH(4-) + Trans-Oct-2-enoyl-[acyl-carrier protein] -> NADP(3-) + Octanoyl-ACP (n-C8:0ACP) | cytosol | - | KBFNKLDD_02429 | -
Fatty-acyl-ACP hydrolase | H2O + Octanoyl-ACP (n-C8:0ACP) -> Acyl carrier protein + hydron + octanoate | cytosol | - | KBFNKLDD_03384 | -
CDP-diacylglycerol synthetase (n-C16:1) | CTP(4-) + hydron + 1,2-dihexadec-9-enoyl-sn-glycerol 3-phosphate -> CDP-1,2-dihexadec-9-enoylglycerol + diphosphate(3-) | cytosol | - | KBFNKLDD_03585 | -
CDP-Diacylglycerol pyrophostatase (n-C16:1) | CDP-1,2-dihexadec-9-enoylglycerol + H2O -> cytidine 5'-monophosphate(2-) + 2 hydron + 1,2-dihexadec-9-enoyl-sn-glycerol 3-phosphate | cytosol | - | KBFNKLDD_04256 | -
Phosphatidate phosphatase (n-C16:1) | H2O + 1,2-dihexadec-9-enoyl-sn-glycerol 3-phosphate -> 1,2-di-palmitoleoyl-2-sn-glycerol + phosphate | cytosol | - | KBFNKLDD_02440 | -
Diacylglycerol kinase (n-C16:1) | 1,2-di-palmitoleoyl-2-sn-glycerol + ATP(4-) -> ADP(3-) + hydron + 1,2-dihexadec-9-enoyl-sn-glycerol 3-phosphate | cytosol | - | KBFNKLDD_04128 | -
Ribonucleoside-diphosphate reductase (ADP) (glutaredoxin) | ADP(3-) + Glutaredoxin (reduced) -> dADP(3-) + Glutaredoxin (oxidized) + H2O | cytosol | - | (KBFNKLDD_01039 and KBFNKLDD_01038 and KBFNKLDD_02660) or (KBFNKLDD_01039 and KBFNKLDD_01038 and KBFNKLDD_00096) or (KBFNKLDD_02873 and KBFNKLDD_01039 and KBFNKLDD_01038) or (KBFNKLDD_01039 and KBFNKLDD_01038 and KBFNKLDD_02059) | -
Glutaredoxin reductase | Glutaredoxin (oxidized) + 2 glutathionate(1-) -> Glutaredoxin (reduced) + glutathione disulfide(2-) | cytosol | - | KBFNKLDD_02660 or KBFNKLDD_00096 or KBFNKLDD_02059 or KBFNKLDD_02873 | -
Ribonucleoside-diphosphate reductase (CDP) (glutaredoxin) | CDP(3-) + Glutaredoxin (reduced) -> dCDP(3-) + Glutaredoxin (oxidized) + H2O | cytosol | - | (KBFNKLDD_02873 and KBFNKLDD_01039 and KBFNKLDD_01038) or (KBFNKLDD_01039 and KBFNKLDD_01038 and KBFNKLDD_00096) or (KBFNKLDD_01039 and KBFNKLDD_01038 and KBFNKLDD_02660) or (KBFNKLDD_01039 and KBFNKLDD_01038 and KBFNKLDD_02059) | -
Ribonucleoside-diphosphate reductase (UDP) (glutaredoxin) | Glutaredoxin (reduced) + UDP(3-) -> dUDP(3-) + Glutaredoxin (oxidized) + H2O | cytosol | - | (KBFNKLDD_02873 and KBFNKLDD_01039 and KBFNKLDD_01038) or (KBFNKLDD_01039 and KBFNKLDD_01038 and KBFNKLDD_00096) or (KBFNKLDD_01039 and KBFNKLDD_01038 and KBFNKLDD_02059) or (KBFNKLDD_01039 and KBFNKLDD_01038 and KBFNKLDD_02660) | -
Phosphoadenylyl-sulfate reductase (glutaredoxin) | Glutaredoxin (reduced) + 3'-phosphonato-5'-adenylyl sulfate(4-) -> Glutaredoxin (oxidized) + 2 hydron + adenosine 3',5'-bismonophosphate(4-) + sulfite | cytosol | - | (KBFNKLDD_00096 and KBFNKLDD_00949) or (KBFNKLDD_02873 and KBFNKLDD_00949) or (KBFNKLDD_02660 and KBFNKLDD_00949) or (KBFNKLDD_02059 and KBFNKLDD_00949) | -
CDP-diacylglycerol synthetase (n-C18:1) | CTP(4-) + hydron + 1,2-dioctadec-11-enoyl-sn-glycerol 3-phosphate -> CDP-1,2-dioctadec-11-enoylglycerol + diphosphate(3-) | cytosol | - | KBFNKLDD_03585 | -
CDP-Diacylglycerol pyrophostatase (n-C18:1) | CDP-1,2-dioctadec-11-enoylglycerol + H2O -> cytidine 5'-monophosphate(2-) + 2 hydron + 1,2-dioctadec-11-enoyl-sn-glycerol 3-phosphate | cytosol | - | KBFNKLDD_04256 | -
Phosphatidate phosphatase (n-C18:1) | H2O + 1,2-dioctadec-11-enoyl-sn-glycerol 3-phosphate -> 1,2-di-[(11Z)-octadecenoyl]glycerol + phosphate | cytosol | - | KBFNKLDD_02440 | -
Diacylglycerol kinase (n-C18:1) | 1,2-di-[(11Z)-octadecenoyl]glycerol + ATP(4-) -> ADP(3-) + hydron + 1,2-dioctadec-11-enoyl-sn-glycerol 3-phosphate | cytosol | - | KBFNKLDD_04128 | -
Enoyl-[acyl-carrier-protein] reductase (NADH) (n-C14:1) | hydron + NADH(2-) + Trans-3-cis-7-myristoleoyl-[acyl-carrier protein] -> NAD(1-) + Cis-tetradec-7-enoyl-[acyl-carrier protein] (n-C14:1) | cytosol | - | KBFNKLDD_02429 | -
Fatty-acyl-ACP hydrolase | H2O + Cis-tetradec-7-enoyl-[acyl-carrier protein] (n-C14:1) -> Acyl carrier protein + hydron + myristoleate | cytosol | - | KBFNKLDD_03384 | -
Enoyl-[acyl-carrier-protein] reductase (NADPH) (n-C18:1) | hydron + NADPH(4-) + Trans-3-cis-11-vacceoyl-[acyl-carrier protein] -> NADP(3-) + Cis-octadec-11-enoyl-[acyl-carrier protein] (n-C18:1) | cytosol | - | KBFNKLDD_02429 | -
3-oxoacyl-[acyl-carrier-protein] reductase (n-C14:0) | 3-Oxotetradecanoyl-[acyl-carrier protein] + hydron + NADPH(4-) <-> (R)-3-Hydroxytetradecanoyl-[acyl-carrier protein] + NADP(3-) | cytosol | - | KBFNKLDD_02631 | -
UDP-3-O-(3-hydroxymyristoyl)glucosamine acyltransferase | (R)-3-Hydroxytetradecanoyl-[acyl-carrier protein] + UDP-3-O-[(3R)-3-hydroxytetradecanoyl]-alpha-D-glucosamine(1-) -> Acyl carrier protein + hydron + UDP-2,3-bis(3-hydroxytetradecanoyl)glucosamine | cytosol | - | KBFNKLDD_03581 | -
UDP-sugar hydrolase | H2O + UDP-2,3-bis(3-hydroxytetradecanoyl)glucosamine -> 2 hydron + lipid X(2-) + uridine 5'-monophosphate(2-) | cytosol | - | KBFNKLDD_03266 | -
CDP-diacylglycerol synthetase (n-C14:0) | CTP(4-) + hydron + 1,2-dimyrsitoylphosphatidate(2-) -> CDP-1,2-ditetradecanoylglycerol + diphosphate(3-) | cytosol | - | KBFNKLDD_03585 | -
Phosphatidylserine syntase (n-C14:0) | CDP-1,2-ditetradecanoylglycerol + L-serine -> cytidine 5'-monophosphate(2-) + hydron + Phosphatidylserine (ditetradecanoyl, n-C14:0) | cytosol | - | KBFNKLDD_01122 | -
Phosphatidylserine decarboxylase (n-C14:0) | hydron + Phosphatidylserine (ditetradecanoyl, n-C14:0) -> CO2 + Phosphatidylethanolamine (ditetradecanoyl, n-C14:0) | cytosol | - | KBFNKLDD_04004 | -
CDP-diacylglycerol synthetase (n-C18:0) | CTP(4-) + hydron + 1,2-dioctadecanoyl-sn-glycerol 3-phosphate -> CDP-1,2-dioctadecanoylglycerol + diphosphate(3-) | cytosol | - | KBFNKLDD_03585 | -
Phosphatidylglycerol synthase (n-C18:0) | CDP-1,2-dioctadecanoylglycerol + sn-glycerol 3-phosphate(2-) -> cytidine 5'-monophosphate(2-) + hydron + Phosphatidylglycerophosphate (dioctadecanoyl, n-C18:0) | cytosol | - | KBFNKLDD_01796 | -
Phosphatidylglycerol phosphate phosphatase (n-C18:0) | H2O + Phosphatidylglycerophosphate (dioctadecanoyl, n-C18:0) -> Phosphatidylglycerol (dioctadecanoyl, n-C18:0) + phosphate | cytosol | - | KBFNKLDD_03370 or KBFNKLDD_02440 | -
Lysophospholipase L2 (acyltransferase, 2-acyl-glycerophosphoglycerol, n-C18:0) | 2-Acyl-sn-glycero-3-phosphoglycerol (n-C18:0) + Phosphatidylglycerol (dioctadecanoyl, n-C18:0) -> Acyl phosphatidylglycerol (n-C18:0) + sn-glycero-3-phosphoglycerol(1-) | cytosol | - | KBFNKLDD_04350 | -
Lysophospholipase L2 (acyltransferase, 2-acyl-glycerophosphoethanolamine, n-C18:0) | 2-octadecanoyl-sn-glycero-3-phosphoethanolamine + Phosphatidylglycerol (dioctadecanoyl, n-C18:0) -> Acyl phosphatidylglycerol (n-C18:0) + glycerophosphatidylethanolamine | cytosol | - | KBFNKLDD_04350 | -
CDP-diacylglycerol synthetase (n-C14:1) | CTP(4-) + hydron + 1,2-ditetradec-7-enoyl-sn-glycerol 3-phosphate -> CDP-1,2-ditetradec-7-enoylglycerol + diphosphate(3-) | cytosol | - | KBFNKLDD_03585 | -
CDP-Diacylglycerol pyrophostatase (n-C14:1) | CDP-1,2-ditetradec-7-enoylglycerol + H2O -> cytidine 5'-monophosphate(2-) + 2 hydron + 1,2-ditetradec-7-enoyl-sn-glycerol 3-phosphate | cytosol | - | KBFNKLDD_04256 | -
Phosphatidate phosphatase (n-C14:1) | H2O + 1,2-ditetradec-7-enoyl-sn-glycerol 3-phosphate -> 1,2-di-(7Z-tetradecenoyl)-sn-glycerol + phosphate | cytosol | - | KBFNKLDD_02440 | -
Diacylglycerol kinase (n-C14:1) | 1,2-di-(7Z-tetradecenoyl)-sn-glycerol + ATP(4-) -> ADP(3-) + hydron + 1,2-ditetradec-7-enoyl-sn-glycerol 3-phosphate | cytosol | - | KBFNKLDD_04128 | -
Enoyl-[acyl-carrier-protein] reductase (NADH) (n-C18:0) | hydron + NADH(2-) + Trans-octadec-2-enoyl-[acyl-carrier protein] -> NAD(1-) + Octadecanoyl-ACP (n-C18:0ACP) | cytosol | - | KBFNKLDD_02429 | -
Acyl-(acyl carrier protein):phosphate acyltransferase (C18:0) | hydron + Octadecanoyl-ACP (n-C18:0ACP) + phosphate -> Acyl carrier protein + Octadecanoyl-phosphate (n-C18:0) | cytosol | - | KBFNKLDD_02630 and KBFNKLDD_02635 | -